One subsystem of Lactobacillus ruminis ATCC 25644 (Tjmoutinho/Lactobacillus), a genome-scale metabolic model of Ligilactobacillus ruminis ATCC 25644: 5 reactions and 4 genes.
The model file names no subsystems; reactions are grouped by the subsystem or pathway that their identifiers have in BiGG, VMH, KEGG or MetaCyc, so a group may be only a fragment of its pathway.

1. (R)-Glycerate:NAD+ oxidoreductase, EC 1.1.1.60
   NAD + Glycerate <-> NADH + H+ + Tartronate semialdehyde  (cytosol)
   Genes: 525362_._12_._peg_._2061 or 525362_._12_._peg_._2061

2. (R)-Glycerate:NADP+ oxidoreductase, EC 1.1.1.60
   NADP + Glycerate <-> NADPH + H+ + Tartronate semialdehyde  (cytosol)
   Genes: 525362_._12_._peg_._2061 or 525362_._12_._peg_._2061

3. glycine synthase, EC 1.4.4.2, 1.8.1.4, 2.1.2.10
   NAD + Glycine + Tetrahydrofolate <-> NADH + CO2 + NH3 + 5-10-Methylenetetrahydrofolate  (cytosol)
   Genes: 525362_._12_._peg_._906

4. 2-Phosphoglycolate phosphohydrolase, EC 3.1.3.18
   H2O + 2-Phosphoglycolate -> Phosphate + Glycolate  (cytosol)
   Genes: 525362_._12_._peg_._1498

5. hydroxypyruvate carboxy-lyase (glycolaldehyde-forming), EC 4.1.1.40
   H+ + Hydroxypyruvate <-> CO2 + Glycolaldehyde  (cytosol)
   Genes: 525362_._12_._peg_._1676

Genes: 525362_._12_._peg_._2061, 525362_._12_._peg_._906, 525362_._12_._peg_._1498, 525362_._12_._peg_._1676

Subsystem: Glyoxylate and dicarboxylate metabolism